Folate metabolism in Listeria monocytogenes serotype 7 SLCC 2482
Subsystem of AGORA 1.03 Listeria monocytogenes serotype 7 SLCC 2482, a genome-scale metabolic model of Listeria monocytogenes serotype 7 SLCC 2482. It holds 27 reactions and 20 genes.

1. 4-amino-4-deoxychorismate synthase, EC 2.6.1.85
   chorismate + L-glutamine -> 4-amino-4-deoxychorismate + L-glutamate(1-)  (cytosol)
   Genes: 863767.5.peg.2779 or (863767.5.peg.1696 or 863767.5.peg.2778) or 863767.5.peg.1696

2. 4-aminobenzoate synthase, EC 4.1.3.38
   4-amino-4-deoxychorismate -> 4-Aminobenzoate + proton + pyruvate  (cytosol)
   Genes: 863767.5.peg.2779

3. dihydropteroate synthase
   2-Amino-4-hydroxy-6-hydroxymethyl-7,8-dihydropteridine + 4-Aminobenzoate -> Dihydropteroate + Water  (cytosol)
   Genes: 863767.5.peg.226

4. dihydrofolate synthase, EC 6.3.2.12, 6.3.2.17
   ATP + Dihydropteroate + L-glutamate(1-) -> ADP + 7,8-Dihydrofolate + proton + hydrogenphosphate  (cytosol)
   Genes: (863767.5.peg.1612 or 863767.5.peg.1613) and (863767.5.peg.1612 or 863767.5.peg.1613)

5. dihydrofolate reductase
   7,8-Dihydrofolate + Nicotinamide adenine dinucleotide phosphate <-> Folate + Nicotinamide adenine dinucleotide phosphate - reduced  (cytosol)
   Genes: 863767.5.peg.1939 or 863767.5.peg.2584

6. Dihydrofolate Reductase, EC 1.5.1.3
   7,8-Dihydrofolate + proton + Nicotinamide adenine dinucleotide phosphate - reduced <-> Nicotinamide adenine dinucleotide phosphate + 5,6,7,8-Tetrahydrofolate  (cytosol)
   Genes: 863767.5.peg.1939 or 863767.5.peg.2584

7. Folylpolyglutamate Synthetase
   ATP + 4 L-glutamate(1-) + 5,6,7,8-Tetrahydrofolate -> pentaglutamyl folate (THF) + ADP + 3 Water + proton + hydrogenphosphate  (cytosol)
   Genes: 863767.5.peg.1665 or 863767.5.peg.1666

8. TetrahydrofolateL-glutamate gamma-ligase (ADP-forming), EC 6.3.2.17
   ATP + L-glutamate(1-) + 5,6,7,8-Tetrahydrofolate -> ADP + proton + hydrogenphosphate + Tetrahydrofolyl-[Glu](2)  (cytosol)
   Genes: (863767.5.peg.1612 or 863767.5.peg.1613) and (863767.5.peg.1612 or 863767.5.peg.1613)

9. Formate-Tetrahydrofolate Ligase
   ATP + Formate + 5,6,7,8-Tetrahydrofolate -> 10-Formyltetrahydrofolate + ADP + hydrogenphosphate  (cytosol)
   Genes: 863767.5.peg.1942

10. Folylpolyglutamate Synthetase (10Fthf)
   10-Formyltetrahydrofolate + ATP + 4 L-glutamate(1-) -> 10-formyltetrahydrofolate-[Glu](5) + ADP + 3 Water + proton + hydrogenphosphate  (cytosol)
   Genes: (863767.5.peg.1612 or 863767.5.peg.1613) and (863767.5.peg.1612 or 863767.5.peg.1613)

11. Methenyltetrahydrofolate Cyclohydrolase, EC 1.5.1.15, 3.5.4.9
   Water + 5,10-Methenyltetrahydrofolate <-> 10-Formyltetrahydrofolate + proton  (cytosol)
   Genes: (863767.5.peg.1417 and 863767.5.peg.1417) or 863767.5.peg.1942

12. dihydropteroate synthase, EC 2.5.1.15
   4-Aminobenzoate + 6-hydroxymethyl-dihydropterin pyrophosphate -> Dihydropteroate + Diphosphate  (cytosol)
   Genes: 863767.5.peg.277

13. dihydropteroate synthase, EC 2.5.1.15
   2-Amino-4-hydroxy-6-hydroxymethyl-7,8-dihydropteridine diphosphate + 4-Aminobenzoate -> Dihydropteroate + Diphosphate  (cytosol)
   Genes: 863767.5.peg.226

14. Dihydroneopterin triphosphate pyrophosphatase, EC 3.6.1.67
   7,8-dihydroneopterin 3-triphosphate(4-) + Water -> Dihydroneopterin monophosphate + proton + Diphosphate  (cytosol)

15. Dihydroneopterin monophosphate dephosphorylase, EC 3.6.1, 3.6.1.-
   Dihydroneopterin monophosphate + Water -> Dihydroneopterin + hydrogenphosphate  (cytosol)

16. dihydroneopterin aldolase
   Dihydroneopterin -> 2-Amino-4-hydroxy-6-hydroxymethyl-7,8-dihydropteridine + glycolaldehyde  (cytosol)
   Genes: 863767.5.peg.227

17. 2-amino-4-hydroxy-6-hydroxymethyldihydropteridine diphosphokinase
   2-Amino-4-hydroxy-6-hydroxymethyl-7,8-dihydropteridine + ATP -> 2-Amino-4-hydroxy-6-hydroxymethyl-7,8-dihydropteridine diphosphate + AMP + proton  (cytosol)
   Genes: 863767.5.peg.228

18. dihydroneopterin aldolase
   Dihydroneopterin -> 6-hydroxymethyl dihydropterin + glycolaldehyde  (cytosol)
   Genes: 863767.5.peg.278

19. 6-hydroxymethyl-dihydropterin pyrophosphokinase, EC 2.7.6.3
   6-hydroxymethyl dihydropterin + ATP -> 6-hydroxymethyl-dihydropterin pyrophosphate + AMP + proton  (cytosol)
   Genes: 863767.5.peg.279

20. 5-Formethyltetrahydrofolate Cyclo-Ligase, EC 6.3.3.2
   5-formyltetrahydrofolate(2-) + ATP -> ADP + 5,10-Methenyltetrahydrofolate + hydrogenphosphate  (cytosol)
   Genes: 863767.5.peg.1393

21. Methylenetetrahydrofolate Dehydrogenase (NADP), EC 1.5.1.5
   5,10-Methylenetetrahydrofolate + Nicotinamide adenine dinucleotide phosphate <-> 5,10-Methenyltetrahydrofolate + Nicotinamide adenine dinucleotide phosphate - reduced  (cytosol)
   Genes: 863767.5.peg.1417 and 863767.5.peg.1417

22. methylenetetrahydrofolate reductase NADPH2
   5-Methyltetrahydrofolate + Nicotinamide adenine dinucleotide phosphate <-> 2 proton + 5,10-Methylenetetrahydrofolate + Nicotinamide adenine dinucleotide phosphate - reduced  (cytosol)
   Genes: 863767.5.peg.1745

23. 5-Methyltetrahydrofolate:NAD+ Oxidoreductase / Ec:1.5.1.20
   5-Methyltetrahydrofolate + Nicotinamide adenine dinucleotide <-> 2 proton + 5,10-Methylenetetrahydrofolate + Nicotinamide adenine dinucleotide - reduced  (cytosol)
   Genes: 863767.5.peg.1745

24. GTP 7, 8-8, 9-Dihydrolase, EC 3.5.4.16
   GTP + Water -> Formamidopyrimidine nucleoside triphosphate  (cytosol)
   Genes: 863767.5.peg.1998

25. Formamidopyrimidine Nucleoside Triphosphate 7, 8-8, 9-Dihydrolase, EC 3.5.4.16
   Formamidopyrimidine nucleoside triphosphate + Water -> 2,5-Diaminopyrimidine nucleoside triphosphate + Formate + proton  (cytosol)
   Genes: 863767.5.peg.1998

26. GTP 7, 8-8, 9-Dihydrolase, EC 3.5.4.16
   2,5-Diaminopyrimidine nucleoside triphosphate -> 2,5-Diamino-6-(5-triphosphoryl-3,4-trihydroxy-2-oxopentyl)- amino-4-oxopyrimidine  (cytosol)
   Genes: 863767.5.peg.1998

27. 2-Amino-4-Hydroxy-6- (Erythro-1, 2, 3-Trihydroxypropyl) Dihydropteridine Triphosphate 7, 8-8, 9-Dihydrolase, EC 3.5.4.16
   7,8-dihydroneopterin 3-triphosphate(4-) + Water -> 2,5-Diamino-6-(5-triphosphoryl-3,4-trihydroxy-2-oxopentyl)- amino-4-oxopyrimidine  (cytosol)
   Genes: 863767.5.peg.1998

Genes: 863767.5.peg.2779, 863767.5.peg.1696, 863767.5.peg.2778, 863767.5.peg.1939, 863767.5.peg.2584, 863767.5.peg.1612, 863767.5.peg.1613, 863767.5.peg.227, 863767.5.peg.278, 863767.5.peg.226, 863767.5.peg.277, 863767.5.peg.1665, 863767.5.peg.1666, 863767.5.peg.1393, 863767.5.peg.1942, 863767.5.peg.228, 863767.5.peg.279, 863767.5.peg.1745, 863767.5.peg.1417, 863767.5.peg.1998